AGORA2 Staphylococcus epidermidis VCU127: Miscellaneous
Organism: Staphylococcus epidermidis VCU127
17 reactions and 30 genes.

1. ADP:alpha-D-aldose-1-phosphate adenylyltransferase (AAPAT)
   ADP + beta-L-Aldose 1-phosphate <=> ADP-aldose + phosphate  (cytosol)
   Genes: sat

2. Amide hydrolase (AMDH)
   Amide + H2O <=> R total + Ammonium  (cytosol)
   Genes: (SEVCU127_RS07470 or WP_002489868.1 or SEVCU127_RS01370 or SEVCU127_RS00865) or (SEVCU127_RS00230 or SEVCU127_RS09570 or EQW00_RS04640) or EQW00_RS07275

3. D-Glyceraldehyde 3-phosphate phosphatase (GLYALDPP)
   L-arginine + Glyceraldehyde 3-phosphate <=> H+ + L-N2-(2-Carboxyethyl)arginine + phosphate  (cytosol)
   Genes: murA or SEVCU127_RS01865 or EQW00_RS04090 or SEVCU127_RS01970

4. Carboxylic Acid Dissociation (H2CO3D), EC 4.2.1.1
   CO2 + H2O <=> H+ + Bicarbonate  (cytosol)

5. S-Adenosyl-L-Methionine:tRNA Guanine N7-Methyltransferase; (HMR_9520), EC 2.1.1.33
   tRNA-Containing-N7-Methylguanine + S-Adenosyl-L-homocysteine + H+ <=> tRNA-Guanine + S-Adenosyl-L-methionine  (cytosol)
   Genes: WP_002489881.1

6. S-Adenosyl-L-Methionine:2- (3-Carboxy-3-Aminopropyl)-L-Histidine Methyltransferase (HMR_9549), EC 2.1.1.98
   Peptide-2-[3-Carboxy-3-(Methylammonio)Propyl]-L-Histidine + S-Adenosyl-L-homocysteine + H+ <=> Peptide-2-(3-Carboxy-3-Aminopropyl)-L-Histidine + S-Adenosyl-L-methionine  (cytosol)
   Genes: gcvT

7. alcohol:NAD+ oxidoreductase (OHNADOR)
   2-Hydroxymethylnaphthalene + NAD+ <=> 2-Naphthaldehyde + H+ + NADH  (cytosol)
   Genes: SEVCU127_RS04230 or SEVCU127_RS03005 or EQW00_RS02195 or WP_001829310.1

8. alcohol:NAD+ oxidoreductase (OHOR)
   1-Hydroxymethylnaphthalene + NAD+ <=> 1-Naphthaldehyde + H+ + NADH  (cytosol)
   Genes: SEVCU127_RS04230 or SEVCU127_RS03005 or EQW00_RS02195 or WP_001829310.1

9. primary_alcohol:NAD+ oxidoreductase (POHNADOR)
   Primary alcohol + NAD+ <=> Aldehyde + H+ + NADH  (cytosol)
   Genes: SEVCU127_RS04230 or SEVCU127_RS03005 or EQW00_RS02195 or WP_001829310.1

10. 2-Oxo-acid carboxy-lyase (OACL)
   2-Oxocarboxylate + H+ <=> Aldehyde + CO2  (cytosol)
   Genes: EQW00_RS01655 or SEVCU127_RS07515

11. [Acetyl-CoA carboxylase] phosphate phosphohydrolase (PPH)
   [Acetyl-CoA carboxylase] phosphate + H2O <=> [Acetyl-CoA carboxylase] + H+ + phosphate  (cytosol)
   Genes: EQW00_RS04890 or EQW00_RS04140

12. Peroxidase (Multiple Substrates) (PRDX), EC 1.11.1.21, 1.11.1.6, 1.11.1.7
   Hydrogen peroxide + methanol => formaldehyde + 2 H2O  (cytosol)
   Genes: WP_002489651.1 or SEVCU127_RS10170

13. Peptidyl-tRNA:aminoacyl-tRNA N-peptidyltransferase (PTRNAPT)
   Aminoacyl-tRNA + 2 H+ + Peptidyl-tRNA <=> tRNA + Peptidyl-aminoacyl-tRNA  (cytosol)
   Genes: WP_002489673.1

14. D-Amino acid:pyruvate aminotransferase (PYRAT)
   D-Amino acid + H+ + Pyruvate <=> 2-Oxocarboxylate + D-alanine  (cytosol)
   Genes: dat

15. Secondary_alcohol:NAD+ oxidoreductase (SOHOR)
   Secondary alcohol + NAD+ <=> H+ + Ketone + NADH  (cytosol)
   Genes: EQW00_RS02195 or WP_001829310.1 or SEVCU127_RS04230 or SEVCU127_RS03005

16. CTP:D-Tagatose 6-Phosphate 1-Phosphotransferase (r0610)
   D-tagatofuranose 6-phosphate(2-) + CTP <=> D-tagatofuranose 1,6-bisphosphate(4-) + CDP + H+  (cytosol)
   Genes: SEVCU127_RS03590 or EQW00_RS11005 or SEVCU127_RS03595

17. ITP:D-Tagatose 6-Phosphate 1-Phosphotransferase (r0611)
   D-tagatofuranose 6-phosphate(2-) + ITP(3-) <=> D-tagatofuranose 1,6-bisphosphate(4-) + H+ + IDP(3-)  (cytosol)
   Genes: EQW00_RS11005 or SEVCU127_RS03590 or SEVCU127_RS03595